Histidine metabolism in Lactobacillus sp. HMSC073D04
Subsystem of Lactobacillus sp. HMSC073D04 (Tjmoutinho/Lactobacillus), a genome-scale metabolic model of Lactobacillus sp. HMSC073D04. It holds 15 reactions and 16 genes.
The model file names no subsystems; reactions are grouped by the subsystem or pathway that their identifiers have in BiGG, VMH, KEGG or MetaCyc, so a group may be only a fragment of its pathway.

- 2-Oxoglutarate + L-histidinol-phosphate <=> L-Glutamate + imidazole acetol-phosphate in the cytosol. 5-Amino-2-oxopentanoate:2-oxoglutarate aminotransferase (EC 2.6.1.9), encoded by 1739528_._3_._peg_._2658 or 1739528_._3_._peg_._2669.
- H2O + N-Formyl-L-glutamate <=> L-Glutamate + Formate in the cytosol. N-Formyl-L-glutamate amidohydrolase (EC 3.5.1.68), encoded by 1739528_._3_._peg_._1799.
- L-Glutamate + Formamide => H2O + N-Formimino-L-glutamate in the cytosol. N-Formimino-L-glutamate formiminohydrolase (EC 3.5.3.8), encoded by 1739528_._3_._peg_._1711.
- L-Glutamate + 5-Formiminotetrahydrofolate <=> Tetrahydrofolate + N-Formimino-L-glutamate in the cytosol. 5-Formiminotetrahydrofolate:L-glutamate N-formiminotransferase (EC 2.1.2.5), encoded by 1739528_._3_._peg_._1872.
- H2O + N-Formyl-L-aspartate <=> L-Aspartate + Formate in the cytosol. N-Formyl-L-aspartate amidohydrolase (EC 3.5.1.15, 3.5.1.8), encoded by 1739528_._3_._peg_._793.
- ATP + PRPP => PPi + H+ + Phosphoribosyl-ATP in the cytosol. 1-(5-phospho-D-ribosyl)-ATP:diphosphate phospho-alpha-D-ribosyl-transferase (EC 2.4.2.17), encoded by 1739528_._3_._peg_._2668.
- H2O + Phosphoribosyl-ATP => PPi + 2 H+ + Phosphoribosyl-AMP in the cytosol. Phosphoribosyl-ATP pyrophosphohydrolase (EC 3.6.1.31), encoded by 1739528_._3_._peg_._2659 and 1739528_._3_._peg_._2660.
- H2O + Phosphoribosyl-AMP <=> phosphoribosylformiminoaicar-phosphate in the cytosol. 1-(5-phospho-D-ribosyl)-AMP 1,6-hydrolase (EC 3.5.4.19), encoded by 1739528_._3_._peg_._2659 and 1739528_._3_._peg_._2660.
- H+ + phosphoribosylformiminoaicar-phosphate <=> phosphoribulosylformimino-AICAR-phosphate in the cytosol. N-(5'-Phospho-D-ribosylformimino)-5-amino-1- (5''-phospho-D-ribosyl)-4-imidazolecarboxamide ketol-isomerase (EC 5.3.1.16), encoded by 1739528_._3_._peg_._2662.
- L-Glutamine + phosphoribulosylformimino-AICAR-phosphate => L-Glutamate + 2 H+ + D-erythro-imidazol-glycerol-phosphate + AICAR in the cytosol. Imidazole-glycerol-3-phosphate synthase (EC 2.4.2.-, 4.1.3.-, 4.3.2.10), encoded by 1739528_._3_._peg_._2661.
- D-erythro-imidazol-glycerol-phosphate => H2O + imidazole acetol-phosphate in the cytosol. D-erythro-1-(Imidazol-4-yl)glycerol 3-phosphate hydro-lyase (EC 4.2.1.19), encoded by 1739528_._3_._peg_._2664 or 1739528_._3_._peg_._489.
- H2O + L-histidinol-phosphate => Phosphate + L-Histidinol in the cytosol. L-Histidinol-phosphate phosphohydrolase (EC 3.1.3.15), encoded by 1739528_._3_._peg_._2448.
- NAD + L-Histidinol <=> NADH + H+ + L-Histidinal in the cytosol. L-Histidinol:NAD+ oxidoreductase (EC 1.1.1.23), encoded by 1739528_._3_._peg_._2666 or 1739528_._3_._peg_._2666.
- H2O + NAD + L-Histidinal => NADH + 2 H+ + L-Histidine in the cytosol. L-Histidinal:NAD+ oxidoreductase (EC 1.1.1.23), encoded by 1739528_._3_._peg_._2666 or 1739528_._3_._peg_._2666.
- H2O + Anserine <=> beta-Alanine + 1-Methylhistidine in the cytosol. beta-Alanyl-N(pai)-methyl-L-histidine hydrolase (EC 3.4.13.20, 3.4.13.5), encoded by 1739528_._3_._peg_._2979.

Genes: 1739528_._3_._peg_._2658, 1739528_._3_._peg_._2669, 1739528_._3_._peg_._2668, 1739528_._3_._peg_._2448, 1739528_._3_._peg_._2666, 1739528_._3_._peg_._1799, 1739528_._3_._peg_._2659, 1739528_._3_._peg_._2660, 1739528_._3_._peg_._2979, 1739528_._3_._peg_._2662, 1739528_._3_._peg_._793, 1739528_._3_._peg_._2661, 1739528_._3_._peg_._1711, 1739528_._3_._peg_._2664, 1739528_._3_._peg_._489, 1739528_._3_._peg_._1872